SRR9275468.asm1 (Gibbons-Lab/2021_microbiome_course_data): Glycolysis / Gluconeogenesis
Organism: an organism or community that the file does not name
29 reactions and 49 genes.
The model file names no subsystems; reactions are grouped by the subsystem or pathway that their identifiers have in BiGG, VMH, KEGG or MetaCyc, so a group may be only a fragment of its pathway.

1. Alcohol dehydrogenase (ethanol, NADP), EC 1.1.1.1, 1.1.1.184, 1.1.1.2, 1.1.1.21, 1.1.1.71
   Ethanol + Nicotinamide adenine dinucleotide phosphate <=> Acetaldehyde + H+ + Nicotinamide adenine dinucleotide phosphate - reduced  (cytosol)
   Genes: k79_102_3 or k79_209_9
   KEGG R00746; MetaNetX MNXR95726

2. Enolase, EC 4.2.1.11
   D-Glycerate 2-phosphate <=> H2O + Phosphoenolpyruvate  (cytosol)
   Genes: k79_225_8 or k79_46_34
   Rhea 10164, 10165; KEGG R00658; MetaNetX MNXR97932

3. Pyruvate kinase, EC 2.7.1.40
   ADP + H+ + Phosphoenolpyruvate => ATP + Pyruvate  (cytosol)
   Genes: k79_227_17 or k79_361_37
   Rhea 18157, 18158; KEGG R00200; MetaNetX MNXR103371

4. L-lactate dehydrogenase, EC 1.1.1.27
   L-Lactate + Nicotinamide adenine dinucleotide <=> H+ + Nicotinamide adenine dinucleotide - reduced + Pyruvate  (cytosol)
   Genes: k79_127_13
   Rhea 23444, 23445; KEGG R00703; MetaNetX MNXR101040

5. Pyruvate dehydrogenase, EC 1.2.1.51, 1.2.4.1, 1.8.1.4, 2.3.1.12
   Coenzyme A + Nicotinamide adenine dinucleotide + Pyruvate => Acetyl-CoA + CO2 + Nicotinamide adenine dinucleotide - reduced  (cytosol)
   Genes: k79_377_57 or k79_69_32
   Rhea 28042, 28043; KEGG R00209; MetaNetX MNXR102425

6. Pyruvate-ferredoxin oxidoreductase, EC 1.2.7.1, 1.2.7.11
   Coenzyme A + 2 Oxidized ferredoxin + Pyruvate => Acetyl-CoA + CO2 + 2 Reduced ferredoxin + H+  (cytosol)
   Genes: k79_70_28 or (k79_327_30 and k79_327_32 and k79_327_33 and k79_70_28)
   KEGG R01196; MetaNetX MNXR103066

7. Glucose-1-phosphatase, EC 3.1.3.10
   D-Glucose 1-phosphate + H2O => D-Glucose + Phosphate  (cytosol)
   Genes: k79_261_60 or k79_366_45
   Rhea 19933, 19934; KEGG R00304; MetaNetX MNXR99844

8. Aldose 1-epimerase (glucose)
   D-Glucose (glc__bD_c) <=> D-Glucose (glc__D_c)  (cytosol)
   Genes: k79_228_22 or k79_327_16
   MetaNetX MNXR138465

9. GalMr_2
   Alpha D-glucose <=> D-Glucose  (cytosol)
   Genes: k79_253_4

10. Hexokinase (D-glucose:ATP), EC 2.7.1.1, 2.7.1.2
   ATP + D-Glucose => ADP + D-Glucose 6-phosphate + H+  (cytosol)
   Genes: k79_306_17 or k79_382_52 or k79_391_10
   Rhea 17825, 17826; KEGG R00299; MetaNetX MNXR100612

11. Glucose-6-phosphate isomerase, EC 5.3.1.9
   D-Glucose 6-phosphate <=> D-Fructose 6-phosphate  (cytosol)
   Genes: k79_237_37
   MetaNetX MNXR102535

12. Fructose 6-phosphate aldolase, EC 4.1.2
   D-Fructose 6-phosphate <=> Dihydroxyacetone + Glyceraldehyde 3-phosphate  (cytosol)
   Genes: k79_241_24
   Rhea 28002, 28003; MetaNetX MNXR99075

13. Fructose-bisphosphate aldolase, EC 4.1.2.13
   D-Fructose 1,6-bisphosphate <=> Dihydroxyacetone phosphate + Glyceraldehyde 3-phosphate  (cytosol)
   Genes: k79_225_22 or k79_242_11
   Rhea 14729, 14730; KEGG R01068; MetaNetX MNXR99459

14. Triose-phosphate isomerase, EC 5.3.1.1
   Dihydroxyacetone phosphate <=> Glyceraldehyde 3-phosphate  (cytosol)
   Genes: k79_241_11 or k79_99_47
   Rhea 18585, 18586; KEGG R01015; MetaNetX MNXR104918

15. Glyceraldehyde-3-phosphate dehydrogenase, EC 1.2.1.12, 1.2.1.59
   Glyceraldehyde 3-phosphate + Nicotinamide adenine dinucleotide + Phosphate <=> 3-Phospho-D-glyceroyl phosphate + H+ + Nicotinamide adenine dinucleotide - reduced  (cytosol)
   Genes: k79_429_11
   Rhea 10300, 10301; KEGG R01061; MetaNetX MNXR100040

16. Phosphoglycerate kinase, EC 2.7.2.3
   3-Phospho-D-glycerate + ATP <=> 3-Phospho-D-glyceroyl phosphate + ADP  (cytosol)
   Genes: k79_241_11
   Rhea 14801, 14802; KEGG R01512; MetaNetX MNXR102538

17. Glucose 6 phosphate isomerase, EC 5.3.1.9
   Beta D glucose 6 phosphate <=> D-Fructose 6-phosphate  (cytosol)
   Genes: k79_237_37
   KEGG R03321; MetaNetX MNXR99910

18. Phosphofructokinase, EC 2.7.1.11
   ATP + D-Fructose 6-phosphate => ADP + D-Fructose 1,6-bisphosphate + H+  (cytosol)
   Genes: k79_22_21 or k79_242_7 or k79_327_47 or k79_361_39 or (k79_22_21 and k79_242_7)
   Rhea 16109, 16110; MetaNetX MNXR102507

19. Fructose-bisphosphatase, EC 3.1.3.11
   D-Fructose 1,6-bisphosphate + H2O => D-Fructose 6-phosphate + Phosphate  (cytosol)
   Genes: k79_261_60 or k79_315_23 or k79_327_8 or k79_384_10
   Rhea 11064, 11065; MetaNetX MNXR99465

20. Glucose-6-phosphateisomerase,glycosome
   Alpha-D-glucose 6 phosphate <=> D-Fructose 6-phosphate  (cytosol)
   Genes: k79_237_37

21. Glucose-1-phosphatase, EC 3.1.3.10
   D-Glucose 1-phosphate + H2O => D-Glucose + Phosphate  (periplasm)
   Genes: k79_99_27
   Rhea 19933, 19934; KEGG R00304; MetaNetX MNXR99844

22. Glycine-cleavage complex, EC 1.8.1.4
   Dihydrolipolprotein H2S2X + Nicotinamide adenine dinucleotide => H+ + Lipoylprotein S2X + Nicotinamide adenine dinucleotide - reduced  (cytosol)
   Genes: k79_377_57 or k79_69_32 or (k79_151_32 and k79_366_20 and k79_69_32)
   KEGG R03815; MetaNetX MNXR100069

23. Glucose-1-phosphate adenylyltransferase, EC 2.7.7.27
   ATP + D-Glucose 1-phosphate + H+ => ADPglucose + Diphosphate  (cytosol)
   Genes: k79_151_8
   Rhea 12120, 12121; KEGG R00948; MetaNetX MNXR100243

24. Glucokinase/hexokinase (glc-A)
   ATP + Alpha D-glucose => ADP + Alpha-D-glucose 6 phosphate + H+  (cytosol)
   Genes: k79_306_17 or k79_391_10

25. Phosphoglucomutase, EC 5.4.2.2, 5.4.2.5
   D-Glucose 1-phosphate <=> Alpha-D-glucose 6 phosphate  (cytosol)
   Genes: k79_140_20
   Rhea 23536, 23537; KEGG R00959; MetaNetX MNXR102528

26. Phosphoenolpyruvate carboxykinase (GTP), EC 4.1.1.32
   GTP + Oxaloacetate => CO2 + GDP + Phosphoenolpyruvate  (cytosol)
   Genes: k79_227_33
   Rhea 10388, 10389; KEGG R00431; MetaNetX MNXR102487

27. Phosphoglycerate mutase, EC 5.4.2.1, 5.4.2.11, 5.4.2.12
   D-Glycerate 2-phosphate <=> 3-Phospho-D-glycerate  (cytosol)
   Genes: k79_242_10 or k79_356_14 or k79_38_28 or k79_41_75
   Rhea 15901, 15902; KEGG R01518; MetaNetX MNXR102547

28. 1,4-alpha-glucan branching enzyme (glycogen -> bglycogen), EC 2.4.1.18
   Glycogen C6H10O5 => Branching glycogen  (cytosol)
   Genes: k79_22_76 or k79_241_22 or k79_80_26
   MetaNetX MNXR100155

29. Glycogen debranching enzyme (bglycogen -> glycogen), EC 2.4.1.18
   Branching glycogen => Glycogen C6H10O5  (cytosol)
   Genes: k79_236_1 or k79_241_22
   MetaNetX MNXR100155

Genes: k79_102_3, k79_209_9, k79_225_8, k79_46_34, k79_241_24, k79_225_22, k79_242_11, k79_261_60, k79_315_23, k79_327_8, k79_384_10, k79_366_45, k79_99_27, k79_237_37, k79_228_22, k79_327_16, k79_429_11, k79_377_57, k79_69_32, k79_151_32, k79_366_20, k79_22_76, k79_241_22, k79_80_26, k79_236_1, k79_151_8, k79_306_17, k79_391_10, k79_253_4, k79_382_52, k79_127_13, k79_227_33, k79_22_21, k79_242_7, k79_327_47, k79_361_39, k79_140_20, k79_241_11, k79_242_10, k79_356_14, k79_38_28, k79_41_75, k79_70_28, k79_327_30, k79_327_32, k79_327_33, k79_227_17, k79_361_37, k79_99_47